Transport in Klebsiella pneumoniae subsp pneumoniae KPNIH22
Subsystem of AGORA2 Klebsiella pneumoniae subsp pneumoniae KPNIH22, a genome-scale metabolic model of Klebsiella pneumoniae subsp pneumoniae KPNIH22, version 2.01. It holds 8 reactions.
Reactions are grouped by the subsystem they have in other AGORA2 strains.

1. 5-aminosalicylic acid ABC transporter, periplasmatic
   5-Aminosalicylic Acid (Mesalamine) [periplasm] + ATP [cytoplasm] + H2O [cytoplasm] → 5-Aminosalicylic Acid (Mesalamine) [cytoplasm] + ADP [cytoplasm] + H+ [cytoplasm] + phosphate [cytoplasm]

2. N-Acetyl-5-Aminosalicylic Acid ABC transporter, periplasmatic
   N-Acetyl-5-Aminosalicylic Acid [cytoplasm] + ATP [cytoplasm] + H2O [cytoplasm] → N-Acetyl-5-Aminosalicylic Acid [periplasm] + ADP [cytoplasm] + H+ [cytoplasm] + phosphate [cytoplasm]

3. N-Acetylisoniazid ABC transporter, periplasmatic
   N-Acetylisoniazid [cytoplasm] + ATP [cytoplasm] + H2O [cytoplasm] → N-Acetylisoniazid [periplasm] + ADP [cytoplasm] + H+ [cytoplasm] + phosphate [cytoplasm]

4. Benzoate Transport (Diffusion), periplasmatic
   benzoate [periplasm] ⇌ benzoate [cytoplasm]

5. Isoniazid ABC transporter, periplasmatic
   ATP [cytoplasm] + H2O [cytoplasm] + Isoniazid [periplasm] → ADP [cytoplasm] + H+ [cytoplasm] + Isoniazid [cytoplasm] + phosphate [cytoplasm]

6. Mucolactone diffusion extracellular to periplasm
   mucolactone [extracellular] ⇌ mucolactone [periplasm]

7. Mucolactone transport in via proton symport reversible periplasmatic
   H+ [periplasm] + mucolactone [periplasm] ⇌ H+ [cytoplasm] + mucolactone [cytoplasm]

8. Trimethylamine N-oxide transport via proton symport, reversible, periplasmatic
   H+ [periplasm] + Trimethylamine N-oxide [periplasm] ⇌ H+ [cytoplasm] + Trimethylamine N-oxide [cytoplasm]